One subsystem of Complete_Halomonas (EnuhBlaise/Halomonas-elongata-Genome-Scale-Model), a genome-scale metabolic model of an organism or community that the file does not name: 175 reactions and 24 genes (part 2 of 2).
The model file names no subsystems; reactions are grouped by the subsystem or pathway that their identifiers have in BiGG, VMH, KEGG or MetaCyc, so a group may be only a fragment of its pathway.

- Glycerol 3-phosphate + Myristoyl-ACP (n-C14:0ACP) => 1-tetradecanoyl-sn-glycerol 3-phosphate + Acyl carrier protein in the cytosol. Glycerol-3-phosphate acyltransferase (C14:0) (EC 2.3.1.15), encoded by fig_6666666_879901_peg_1977.
- Glycerol 3-phosphate + Cis-tetradec-7-enoyl-[acyl-carrier protein] (n-C14:1) => 1-tetradec-7-enoyl-sn-glycerol 3-phosphate + Acyl carrier protein in the cytosol. Glycerol-3-phosphate acyltransferase (C14:1) (EC 2.3.1.15), encoded by fig_6666666_879901_peg_1977.
- Glycerol 3-phosphate + Palmitoyl-ACP (n-C16:0ACP) => 1-hexadecanoyl-sn-glycerol 3-phosphate + Acyl carrier protein in the cytosol. Glycerol-3-phosphate acyltransferase (C16:0) (EC 2.3.1.15), encoded by fig_6666666_879901_peg_1977 or fig_6666666_879901_peg_2051 or fig_6666666_879901_peg_2778.
- Glycerol 3-phosphate + Cis-hexadec-9-enoyl-[acyl-carrier protein] (n-C16:1) => 1-hexadec-9-enoyl-sn-glycerol 3-phosphate + Acyl carrier protein in the cytosol. Glycerol-3-phosphate acyltransferase (C16:1) (EC 2.3.1.15), encoded by fig_6666666_879901_peg_1977 or fig_6666666_879901_peg_2051 or fig_6666666_879901_peg_2778.
- Glycerol 3-phosphate + Octadecanoyl-ACP (n-C18:0ACP) => 1-octadecanoyl-sn-glycerol 3-phosphate + Acyl carrier protein in the cytosol. Glycerol-3-phosphate acyltransferase (C18:0) (EC 2.3.1.15), encoded by fig_6666666_879901_peg_1977 or fig_6666666_879901_peg_2051 or fig_6666666_879901_peg_2778.
- Glycerol 3-phosphate + Cis-octadec-11-enoyl-[acyl-carrier protein] (n-C18:1) => 1-octadec-11-enoyl-sn-glycerol 3-phosphate + Acyl carrier protein in the cytosol. Glycerol-3-phosphate acyltransferase (C18:1) (EC 2.3.1.15), encoded by fig_6666666_879901_peg_1977 or fig_6666666_879901_peg_2051 or fig_6666666_879901_peg_2778.
- Glycerol 3-phosphate + NAD+ <=> Dihydroxyacetone phosphate + H+ + NADH in the cytosol. Glycerol-3-phosphate dehydrogenase (NAD) (EC 1.1.1.94), encoded by fig_6666666_879901_peg_1036.
- Sn-Glycero-3-phosphoethanolamine + H2O => Ethanolamine + Glycerol 3-phosphate + H+ in the cytosol. Glycerophosphodiester phosphodiesterase (Glycerophosphoethanolamine) (EC 3.1.4.46), encoded by fig_6666666_879901_peg_3755 or fig_6666666_879901_peg_390 or fig_6666666_879901_peg_800.
- Glycerophosphoserine + H2O => Glycerol 3-phosphate + H+ + L-Serine in the cytosol. Glycerophosphodiester phosphodiesterase (Glycerophosphoserine) (EC 3.1.4.46), encoded by fig_6666666_879901_peg_3755 or fig_6666666_879901_peg_390 or fig_6666666_879901_peg_800.
- Glycerophosphoglycerol + H2O => Glycerol + Glycerol 3-phosphate + H+ in the cytosol. Glycerophosphodiester phosphodiesterase (Glycerophosphoglycerol) (EC 3.1.4.46), encoded by fig_6666666_879901_peg_3755 or fig_6666666_879901_peg_390 or fig_6666666_879901_peg_800.
- Sn-Glycero-3-phospho-1-inositol + H2O => Glycerol 3-phosphate + H+ + Myo-Inositol in the cytosol. Glycerophosphodiester phosphodiesterase (Glycerophosphoinositol) (EC 3.1.4.44), encoded by fig_6666666_879901_peg_3755 or fig_6666666_879901_peg_390 or fig_6666666_879901_peg_800.
- H2O + Phosphatidylglycerophosphate (didodecanoyl, n-C12:0) => Phosphatidylglycerol (didodecanoyl, n-C12:0) + Phosphate in the periplasm. Phosphatidylglycerol phosphate phosphatase (periplasm, n-C14:0) (EC 3.1.3.27), encoded by fig_6666666_879901_peg_2758.
- 2 Phosphatidylglycerol (didodecanoyl, n-C12:0) <=> Cardiolipin (tetradodecanoyl, n-C12:0) + Glycerol in the periplasm. Cardiolipin synthase (periplasmic, n-C12:0), encoded by fig_6666666_879901_peg_158 or fig_6666666_879901_peg_2779.
- Cardiolipin (tetradodecanoyl, n-C12:0) + H2O => H+ + 1,2-didodecanoyl-sn-glycerol 3-phosphate + Phosphatidylglycerol (didodecanoyl, n-C12:0) in the periplasm. Cardiolipin hydrolase (periplasm, n-C12:0), no gene assigned.
- H2O + 1,2-didodecanoyl-sn-glycerol 3-phosphate => 1-dodecanoyl-sn-glycerol 3-phosphate + Dodecanoate (n-C12:0) + H+ in the periplasm. Phospholipase A2 (phosphatidate, n-C12:0) (periplasm) (EC 3.1.1.4), encoded by fig_6666666_879901_peg_1706.
- 1-dodecanoyl-sn-glycerol 3-phosphate + H2O => Dodecanoate (n-C12:0) + Glycerol 3-phosphate + H+ in the periplasm. Lysophospholipase L1 (2-acylglycerophosphotidate, n-C12:0) (periplasm) (EC 3.1.1.5), encoded by fig_6666666_879901_peg_2736.
- H2O + Phosphatidylglycerol (didodecanoyl, n-C12:0) => 2-Acyl-sn-glycero-3-phosphoglycerol (n-C12:0) + Dodecanoate (n-C12:0) + H+ in the periplasm. Phospholipase A1 (phosphatidylglycerol, n-C12:0) (periplasm), encoded by fig_6666666_879901_peg_1706.
- H2O + Phosphatidylglycerol (didodecanoyl, n-C12:0) => 1-Acyl-sn-glycero-3-phosphoglycerol (n-C12:0) + Dodecanoate (n-C12:0) + H+ in the periplasm. Phospholipase A2 (phosphatidylglycerol, n-C12:0) (periplasm), encoded by fig_6666666_879901_peg_1706.
- 1-Acyl-sn-glycero-3-phosphoglycerol (n-C12:0) + H2O => Dodecanoate (n-C12:0) + Glycerophosphoglycerol + H+ in the periplasm. Lysophospholipase L1 (2-acylglycerophosphoglycerol, n-C12:0) (periplasm), encoded by fig_6666666_879901_peg_2736.
- 2 Phosphatidylglycerol (dihexadecanoyl, n-C16:0) <=> Cardiolipin (tetrahexadecanoyl, n-C16:0) + Glycerol in the periplasm. Cardiolipin synthase (periplasmic, n-C16:0), encoded by fig_6666666_879901_peg_158 or fig_6666666_879901_peg_2779.
- Cardiolipin (tetrahexadecanoyl, n-C16:0) + H2O => H+ + 1,2-dihexadecanoyl-sn-glycerol 3-phosphate + Phosphatidylglycerol (dihexadecanoyl, n-C16:0) in the periplasm. Cardiolipin hydrolase (periplasm, n-C16:0), no gene assigned.
- H2O + 1,2-dihexadecanoyl-sn-glycerol 3-phosphate => 1-hexadecanoyl-sn-glycerol 3-phosphate + H+ + Hexadecanoate (n-C16:0) in the periplasm. Phospholipase A2 (phosphatidate, n-C16:0) (periplasm) (EC 3.1.1.4), encoded by fig_6666666_879901_peg_1706.
- 1-hexadecanoyl-sn-glycerol 3-phosphate + H2O => Glycerol 3-phosphate + H+ + Hexadecanoate (n-C16:0) in the periplasm. Lysophospholipase L1 (2-acylglycerophosphotidate, n-C16:0) (periplasm) (EC 3.1.1.5), encoded by fig_6666666_879901_peg_2736.
- H2O + Phosphatidylglycerol (dihexadecanoyl, n-C16:0) => 2-Acyl-sn-glycero-3-phosphoglycerol (n-C16:0) + H+ + Hexadecanoate (n-C16:0) in the periplasm. Phospholipase A1 (phosphatidylglycerol, n-C16:0) (periplasm), encoded by fig_6666666_879901_peg_1706.
- H2O + Phosphatidylglycerol (dihexadecanoyl, n-C16:0) => 1-Acyl-sn-glycero-3-phosphoglycerol (n-C16:0) + H+ + Hexadecanoate (n-C16:0) in the periplasm. Phospholipase A2 (phosphatidylglycerol, n-C16:0) (periplasm), encoded by fig_6666666_879901_peg_1706.
- 1-Acyl-sn-glycero-3-phosphoglycerol (n-C16:0) + H2O => Glycerophosphoglycerol + H+ + Hexadecanoate (n-C16:0) in the periplasm. Lysophospholipase L1 (2-acylglycerophosphoglycerol, n-C16:0) (periplasm), encoded by fig_6666666_879901_peg_2736.
- 2 Phosphatidylglycerol (dihexadec-9-enoyl, n-C16:1) <=> Cardiolipin (tetrahexadec-9-enoyl, n-C16:1) + Glycerol in the periplasm. Cardiolipin synthase (periplasmic, n-C16:1), encoded by fig_6666666_879901_peg_158 or fig_6666666_879901_peg_2779.
- Cardiolipin (tetrahexadec-9-enoyl, n-C16:1) + H2O => H+ + 1,2-dihexadec-9-enoyl-sn-glycerol 3-phosphate + Phosphatidylglycerol (dihexadec-9-enoyl, n-C16:1) in the periplasm. Cardiolipin hydrolase (periplasm, n-C16:1), no gene assigned.
- H2O + 1,2-dihexadec-9-enoyl-sn-glycerol 3-phosphate => 1-hexadec-9-enoyl-sn-glycerol 3-phosphate + H+ + Hexadecenoate (n-C16:1) in the periplasm. Phospholipase A2 (phosphatidate, n-C16:1) (periplasm), encoded by fig_6666666_879901_peg_1706.
- 1-hexadec-9-enoyl-sn-glycerol 3-phosphate + H2O => Glycerol 3-phosphate + H+ + Hexadecenoate (n-C16:1) in the periplasm. Lysophospholipase L1 (2-acylglycerophosphotidate, n-C16:1) (periplasm), encoded by fig_6666666_879901_peg_2736.
- H2O + Phosphatidylglycerol (dihexadec-9-enoyl, n-C16:1) => 2-Acyl-sn-glycero-3-phosphoglycerol (n-C16:1) + H+ + Hexadecenoate (n-C16:1) in the periplasm. Phospholipase A1 (phosphatidylglycerol, n-C16:1) (periplasm), encoded by fig_6666666_879901_peg_1706.
- H2O + Phosphatidylglycerol (dihexadec-9-enoyl, n-C16:1) => 1-Acyl-sn-glycero-3-phosphoglycerol (n-C16:1) + H+ + Hexadecenoate (n-C16:1) in the periplasm. Phospholipase A2 (phosphatidylglycerol, n-C16:1) (periplasm), encoded by fig_6666666_879901_peg_1706.
- 1-Acyl-sn-glycero-3-phosphoglycerol (n-C16:1) + H2O => Glycerophosphoglycerol + H+ + Hexadecenoate (n-C16:1) in the periplasm. Lysophospholipase L1 (2-acylglycerophosphoglycerol, n-C16:1) (periplasm), encoded by fig_6666666_879901_peg_2736.
- 2 Phosphatidylglycerol (dioctadecanoyl, n-C18:0) <=> Cardiolipin (tetraoctadecanoyl, n-C18:0) + Glycerol in the periplasm. Cardiolipin synthase (periplasmic, n-C18:0), encoded by fig_6666666_879901_peg_158 or fig_6666666_879901_peg_2779.
- Cardiolipin (tetraoctadecanoyl, n-C18:0) + H2O => H+ + 1,2-dioctadecanoyl-sn-glycerol 3-phosphate + Phosphatidylglycerol (dioctadecanoyl, n-C18:0) in the periplasm. Cardiolipin hydrolase (periplasm, n-C18:0), no gene assigned.
- H2O + 1,2-dioctadecanoyl-sn-glycerol 3-phosphate => 1-octadecanoyl-sn-glycerol 3-phosphate + H+ + Octadecanoate (n-C18:0) in the periplasm. Phospholipase A2 (phosphatidate, n-C18:0) (periplasm) (EC 3.1.1.4), encoded by fig_6666666_879901_peg_1706.
- 1-octadecanoyl-sn-glycerol 3-phosphate + H2O => Glycerol 3-phosphate + H+ + Octadecanoate (n-C18:0) in the periplasm. Lysophospholipase L1 (2-acylglycerophosphotidate, n-C18:0) (periplasm) (EC 3.1.1.5), encoded by fig_6666666_879901_peg_2736.
- H2O + Phosphatidylglycerol (dioctadecanoyl, n-C18:0) => 2-Acyl-sn-glycero-3-phosphoglycerol (n-C18:0) + H+ + Octadecanoate (n-C18:0) in the periplasm. Phospholipase A1 (phosphatidylglycerol, n-C18:0) (periplasm), encoded by fig_6666666_879901_peg_1706.
- H2O + Phosphatidylglycerol (dioctadecanoyl, n-C18:0) => 1-Acyl-sn-glycero-3-phosphoglycerol (n-C18:0) + H+ + Octadecanoate (n-C18:0) in the periplasm. Phospholipase A2 (phosphatidylglycerol, n-C18:0) (periplasm), encoded by fig_6666666_879901_peg_1706.
- 1-Acyl-sn-glycero-3-phosphoglycerol (n-C18:0) + H2O => Glycerophosphoglycerol + H+ + Octadecanoate (n-C18:0) in the periplasm. Lysophospholipase L1 (2-acylglycerophosphoglycerol, n-C18:0) (periplasm), encoded by fig_6666666_879901_peg_2736.
- 2 Phosphatidylglycerol (dioctadec-11-enoyl, n-C18:1) <=> Cardiolipin (tetraoctadec-11-enoyl, n-C18:1) + Glycerol in the periplasm. Cardiolipin synthase (periplasmic, n-C18:1), encoded by fig_6666666_879901_peg_158 or fig_6666666_879901_peg_2779.
- Cardiolipin (tetraoctadec-11-enoyl, n-C18:1) + H2O => H+ + 1,2-dioctadec-11-enoyl-sn-glycerol 3-phosphate + Phosphatidylglycerol (dioctadec-11-enoyl, n-C18:1) in the periplasm. Cardiolipin hydrolase (periplasm, n-C18:1), no gene assigned.
- H2O + 1,2-dioctadec-11-enoyl-sn-glycerol 3-phosphate => 1-octadec-11-enoyl-sn-glycerol 3-phosphate + H+ + Octadecenoate (n-C18:1) in the periplasm. Phospholipase A2 (phosphatidate, n-C18:1) (periplasm), encoded by fig_6666666_879901_peg_1706.
- 1-octadec-11-enoyl-sn-glycerol 3-phosphate + H2O => Glycerol 3-phosphate + H+ + Octadecenoate (n-C18:1) in the periplasm. Lysophospholipase L1 (2-acylglycerophosphotidate, n-C18:1) (periplasm), encoded by fig_6666666_879901_peg_2736.
- H2O + Phosphatidylglycerol (dioctadec-11-enoyl, n-C18:1) => 2-Acyl-sn-glycero-3-phosphoglycerol (n-C18:1) + H+ + Octadecenoate (n-C18:1) in the periplasm. Phospholipase A1 (phosphatidylglycerol, n-C18:1) (periplasm), encoded by fig_6666666_879901_peg_1706.
- H2O + Phosphatidylglycerol (dioctadec-11-enoyl, n-C18:1) => 1-Acyl-sn-glycero-3-phosphoglycerol (n-C18:1) + H+ + Octadecenoate (n-C18:1) in the periplasm. Phospholipase A2 (phosphatidylglycerol, n-C18:1) (periplasm), encoded by fig_6666666_879901_peg_1706.
- 1-Acyl-sn-glycero-3-phosphoglycerol (n-C18:1) + H2O => Glycerophosphoglycerol + H+ + Octadecenoate (n-C18:1) in the periplasm. Lysophospholipase L1 (2-acylglycerophosphoglycerol, n-C18:1) (periplasm), encoded by fig_6666666_879901_peg_2736.
- H2O + Phosphatidylglycerophosphate (ditetradecanoyl, n-C14:0) => Phosphatidylglycerol (ditetradecanoyl, n-C14:0) + Phosphate in the periplasm. Phosphatidylglycerol phosphate phosphatase (periplasm, n-C14:0), no gene assigned.
- H2O + Phosphatidylglycerol (ditetradecanoyl, n-C14:0) => 2-Acyl-sn-glycero-3-phosphoglycerol (n-C14:0) + H+ + Tetradecanoate (n-C14:0) in the periplasm. Phospholipase A1 (phosphatidylglycerol, n-C14:0) (periplasm), encoded by fig_6666666_879901_peg_1706.
- H2O + Phosphatidylglycerol (ditetradecanoyl, n-C14:0) => 1-Acyl-sn-glycero-3-phosphoglycerol (n-C14:0) + H+ + Tetradecanoate (n-C14:0) in the periplasm. Phospholipase A2 (phosphatidylglycerol, n-C14:0) (periplasm), encoded by fig_6666666_879901_peg_1706.
- 1-Acyl-sn-glycero-3-phosphoglycerol (n-C14:0) + H2O => Glycerophosphoglycerol + H+ + Tetradecanoate (n-C14:0) in the periplasm. Lysophospholipase L1 (2-acylglycerophosphoglycerol, n-C14:0) (periplasm), encoded by fig_6666666_879901_peg_2736.
- H2O + Phosphatidylglycerophosphate (ditetradec-7-enoyl, n-C14:1) => Phosphatidylglycerol (ditetradec-7-enoyl, n-C14:1) + Phosphate in the periplasm. Phosphatidylglycerol phosphate phosphatase (periplasm, n-C14:1), no gene assigned.
- H2O + Phosphatidylglycerol (ditetradec-7-enoyl, n-C14:1) => 2-Acyl-sn-glycero-3-phosphoglycerol (n-C14:1) + H+ + Tetradecenoate (n-C14:1) in the periplasm. Phospholipase A1 (phosphatidylglycerol, n-C14:1) (periplasm), encoded by fig_6666666_879901_peg_1706.
- H2O + Phosphatidylglycerol (ditetradec-7-enoyl, n-C14:1) => 1-Acyl-sn-glycero-3-phosphoglycerol (n-C14:1) + H+ + Tetradecenoate (n-C14:1) in the periplasm. Phospholipase A2 (phosphatidylglycerol, n-C14:1) (periplasm), encoded by fig_6666666_879901_peg_1706.
- 1-Acyl-sn-glycero-3-phosphoglycerol (n-C14:1) + H2O => Glycerophosphoglycerol + H+ + Tetradecenoate (n-C14:1) in the periplasm. Lysophospholipase L1 (2-acylglycerophosphoglycerol, n-C14:1) (periplasm), encoded by fig_6666666_879901_peg_2736.
- H2O + Phosphatidylglycerophosphate (dihexadecanoyl, n-C16:0) => Phosphatidylglycerol (dihexadecanoyl, n-C16:0) + Phosphate in the periplasm. Phosphatidylglycerol phosphate phosphatase (periplasm, n-C16:0) (EC 3.1.3.27), encoded by fig_6666666_879901_peg_2758.
- H2O + Phosphatidylglycerophosphate (dihexadec-9-enoyl, n-C16:1) => Phosphatidylglycerol (dihexadec-9-enoyl, n-C16:1) + Phosphate in the periplasm. Phosphatidylglycerol phosphate phosphatase (periplasm, n-C16:1) (EC 3.1.3.27), encoded by fig_6666666_879901_peg_2758.
- H2O + Phosphatidylglycerophosphate (dioctadecanoyl, n-C18:0) => Phosphatidylglycerol (dioctadecanoyl, n-C18:0) + Phosphate in the periplasm. Phosphatidylglycerol phosphate phosphatase (periplasm, n-C18:0) (EC 3.1.3.27), encoded by fig_6666666_879901_peg_2758.
- H2O + Phosphatidylglycerophosphate (dioctadec-11-enoyl, n-C18:1) => Phosphatidylglycerol (dioctadec-11-enoyl, n-C18:1) + Phosphate in the periplasm. Phosphatidylglycerol phosphate phosphatase (periplasm, n-C18:1) (EC 3.1.3.27), encoded by fig_6666666_879901_peg_2758.
- H2O + Phosphatidylethanolamine (didodecanoyl, n-C12:0) => 2-Acyl-sn-glycero-3-phosphoethanolamine (n-C12:0) + Dodecanoate (n-C12:0) + H+ in the periplasm. Phospholipase A1 (phosphatidylethanolamine, n-C12:0) (periplasm), encoded by fig_6666666_879901_peg_1706.
- H2O + Phosphatidylethanolamine (ditetradecanoyl, n-C14:0) => 2-Acyl-sn-glycero-3-phosphoethanolamine (n-C14:0) + H+ + Tetradecanoate (n-C14:0) in the periplasm. Phospholipase A1 (phosphatidylethanolamine, n-C14:0) (periplasm), encoded by fig_6666666_879901_peg_1706.
- H2O + Phosphatidylethanolamine (ditetradec-7-enoyl, n-C14:1) => 2-Acyl-sn-glycero-3-phosphoethanolamine (n-C14:1) + H+ + Tetradecenoate (n-C14:1) in the periplasm. Phospholipase A1 (phosphatidylethanolamine, n-C14:1) (periplasm), encoded by fig_6666666_879901_peg_1706.
- H2O + Phosphatidylethanolamine (dihexadecanoyl, n-C16:0) => 2-Acyl-sn-glycero-3-phosphoethanolamine (n-C16:0) + H+ + Hexadecanoate (n-C16:0) in the periplasm. Phospholipase A1 (phosphatidylethanolamine, n-C16:0) (periplasm) (EC 3.1.1.32), encoded by fig_6666666_879901_peg_1706.
- H2O + Phosphatidylethanolamine (dihexadec-9enoyl, n-C16:1) => 2-Acyl-sn-glycero-3-phosphoethanolamine (n-C16:1) + H+ + Hexadecenoate (n-C16:1) in the periplasm. Phospholipase A1 (phosphatidylethanolamine, n-C16:1) (periplasm), encoded by fig_6666666_879901_peg_1706.
- H2O + Phosphatidylethanolamine (dioctadecanoyl, n-C18:0) => 2-Acyl-sn-glycero-3-phosphoethanolamine (n-C18:0) + H+ + Octadecanoate (n-C18:0) in the periplasm. Phospholipase A1 (phosphatidylethanolamine, n-C18:0) (periplasm) (EC 3.1.1.32), encoded by fig_6666666_879901_peg_1706.
- H2O + Phosphatidylethanolamine (dioctadec-11-enoyl, n-C18:1) => 2-Acyl-sn-glycero-3-phosphoethanolamine (n-C18:1) + H+ + Octadecenoate (n-C18:1) in the periplasm. Phospholipase A1 (phosphatidylethanolamine, n-C18:1) (periplasm), encoded by fig_6666666_879901_peg_1706.
- H2O + 1,2-ditetradecanoyl-sn-glycerol 3-phosphate => 1-tetradecanoyl-sn-glycerol 3-phosphate + H+ + Tetradecanoate (n-C14:0) in the periplasm. Phospholipase A2 (phosphatidate, n-C14:0) (periplasm) (EC 3.1.1.4), encoded by fig_6666666_879901_peg_1706.
- 1-tetradecanoyl-sn-glycerol 3-phosphate + H2O => Glycerol 3-phosphate + H+ + Tetradecanoate (n-C14:0) in the periplasm. Lysophospholipase L1 (2-acylglycerophosphotidate, n-C14:0) (periplasm) (EC 3.1.1.5), encoded by fig_6666666_879901_peg_2736.
- H2O + 1,2-ditetradec-7-enoyl-sn-glycerol 3-phosphate => 1-tetradec-7-enoyl-sn-glycerol 3-phosphate + H+ + Tetradecenoate (n-C14:1) in the periplasm. Phospholipase A2 (phosphatidate, n-C14:1) (periplasm) (EC 3.1.1.4), encoded by fig_6666666_879901_peg_1706.
- 1-tetradec-7-enoyl-sn-glycerol 3-phosphate + H2O => Glycerol 3-phosphate + H+ + Tetradecenoate (n-C14:1) in the periplasm. Lysophospholipase L1 (2-acylglycerophosphotidate, n-C14:1) (periplasm) (EC 3.1.1.5), encoded by fig_6666666_879901_peg_2736.
- H2O + Phosphatidylethanolamine (didodecanoyl, n-C12:0) => 1-Acyl-sn-glycero-3-phosphoethanolamine (n-C12:0) + Dodecanoate (n-C12:0) + H+ in the periplasm. Phospholipase A2 (phosphatidylethanolamine, n-C12:0) (periplasm), encoded by fig_6666666_879901_peg_1706.
- 1-Acyl-sn-glycero-3-phosphoethanolamine (n-C12:0) + H2O => Dodecanoate (n-C12:0) + Sn-Glycero-3-phosphoethanolamine + H+ in the periplasm. Lysophospholipase L1 (2-acylglycerophosphoethanolamine, n-C12:0) (periplasm), encoded by fig_6666666_879901_peg_2736.
- H2O + Phosphatidylethanolamine (ditetradecanoyl, n-C14:0) => 1-Acyl-sn-glycero-3-phosphoethanolamine (n-C14:0) + H+ + Tetradecanoate (n-C14:0) in the periplasm. Phospholipase A2 (phosphatidylethanolamine, n-C14:0) (periplasm), encoded by fig_6666666_879901_peg_1706.
- 1-Acyl-sn-glycero-3-phosphoethanolamine (n-C14:0) + H2O => Sn-Glycero-3-phosphoethanolamine + H+ + Tetradecanoate (n-C14:0) in the periplasm. Lysophospholipase L1 (2-acylglycerophosphoethanolamine, n-C14:0) (periplasm), encoded by fig_6666666_879901_peg_2736.
- H2O + Phosphatidylethanolamine (ditetradec-7-enoyl, n-C14:1) => 1-Acyl-sn-glycero-3-phosphoethanolamine (n-C14:1) + H+ + Tetradecenoate (n-C14:1) in the periplasm. Phospholipase A2 (phosphatidylethanolamine, n-C14:1) (periplasm), encoded by fig_6666666_879901_peg_1706.
- 1-Acyl-sn-glycero-3-phosphoethanolamine (n-C14:1) + H2O => Sn-Glycero-3-phosphoethanolamine + H+ + Tetradecenoate (n-C14:1) in the periplasm. Lysophospholipase L1 (2-acylglycerophosphoethanolamine, n-C14:1) (periplasm), encoded by fig_6666666_879901_peg_2736.
- H2O + Phosphatidylethanolamine (dihexadecanoyl, n-C16:0) => 1-Acyl-sn-glycero-3-phosphoethanolamine (n-C16:0) + H+ + Hexadecanoate (n-C16:0) in the periplasm. Phospholipase A2 (phosphatidylethanolamine, n-C16:0) (periplasm), encoded by fig_6666666_879901_peg_1706.
- 1-Acyl-sn-glycero-3-phosphoethanolamine (n-C16:0) + H2O => Sn-Glycero-3-phosphoethanolamine + H+ + Hexadecanoate (n-C16:0) in the periplasm. Lysophospholipase L1 (2-acylglycerophosphoethanolamine, n-C16:0) (periplasm), encoded by fig_6666666_879901_peg_2736.
- H2O + Phosphatidylethanolamine (dihexadec-9enoyl, n-C16:1) => 1-Acyl-sn-glycero-3-phosphoethanolamine (n-C16:1) + H+ + Hexadecenoate (n-C16:1) in the periplasm. Phospholipase A2 (phosphatidylethanolamine, n-C16:1) (periplasm), encoded by fig_6666666_879901_peg_1706.
- 1-Acyl-sn-glycero-3-phosphoethanolamine (n-C16:1) + H2O => Sn-Glycero-3-phosphoethanolamine + H+ + Hexadecenoate (n-C16:1) in the periplasm. Lysophospholipase L1 (2-acylglycerophosphoethanolamine, n-C16:1) (periplasm), encoded by fig_6666666_879901_peg_2736.
- H2O + Phosphatidylethanolamine (dioctadecanoyl, n-C18:0) => 1-Acyl-sn-glycero-3-phosphoethanolamine (n-C18:0) + H+ + Octadecanoate (n-C18:0) in the periplasm. Phospholipase A2 (phosphatidylethanolamine, n-C18:0) (periplasm), encoded by fig_6666666_879901_peg_1706.
- 1-Acyl-sn-glycero-3-phosphoethanolamine (n-C18:0) + H2O => Sn-Glycero-3-phosphoethanolamine + H+ + Octadecanoate (n-C18:0) in the periplasm. Lysophospholipase L1 (2-acylglycerophosphoethanolamine, n-C18:0) (periplasm), encoded by fig_6666666_879901_peg_2736.
- H2O + Phosphatidylethanolamine (dioctadec-11-enoyl, n-C18:1) => 1-Acyl-sn-glycero-3-phosphoethanolamine (n-C18:1) + H+ + Octadecenoate (n-C18:1) in the periplasm. Phospholipase A2 (phosphatidylethanolamine, n-C18:1) (periplasm), encoded by fig_6666666_879901_peg_1706.
- 1-Acyl-sn-glycero-3-phosphoethanolamine (n-C18:1) + H2O => Sn-Glycero-3-phosphoethanolamine + H+ + Octadecenoate (n-C18:1) in the periplasm. Lysophospholipase L1 (2-acylglycerophosphoethanolamine, n-C18:1) (periplasm), encoded by fig_6666666_879901_peg_2736.

Subsystem: Glycerophospholipid metabolism